AGORA2 Enterococcus gallinarum EG2: Bile acid metabolism
Organism: Enterococcus gallinarum EG2
4 reactions and 1 gene.

1. Glycochenodeoxycholate hydrolysis by bile salt hydrolase (EC 3.5.1.24) (GCDCHOLBHSe)
   glycochenodeoxycholate + H2O => chenodeoxycholate + Glycine + H+  (extracellular space)
   Genes: 565653.4.862.peg

2. Glycocholate hydrolysis by bile salt hydrolase (EC 3.5.1.24) (GCHOLBHSe)
   glycocholate + H2O => Cholate + Glycine + H+  (extracellular space)
   Genes: 565653.4.862.peg

3. Taurochenodeoxycholate hydrolysis by bile salt hydrolase (EC 3.5.1.24, EC 3.5.1.74) (TCDCHOLBHSe)
   H2O + taurochenodeoxycholate => chenodeoxycholate + H+ + Taurine  (extracellular space)
   Genes: 565653.4.862.peg

4. Taurocholate hydrolysis by bile salt hydrolase (EC 3.5.1.24) (TCHOLBHSe)
   H2O + taurocholate => Cholate + H+ + Taurine  (extracellular space)
   Genes: 565653.4.862.peg